Model Exported from COBRA Toolbox (hongzhonglu/yeast_GEM_multi_omics_analysis): Growth
Organism: Saccharomyces cerevisiae S288C
9 reactions.

- lipid backbone + lipid chain -> lipid in the cytoplasm. lipid pseudoreaction - merge, no gene assigned. pseudo-reaction part of the SLIMEr formalism (PR #112); units in mg/gDWh
- 55.3 ATP + 55.3 H2O + lipid + protein + carbohydrate + RNA + DNA + cofactor + ion -> 55.3 ADP + biomass + 55.3 H+ + 55.3 phosphate in the cytoplasm. biomass pseudoreaction, no gene assigned.
- ATP + H2O -> ADP + H+ + phosphate in the cytoplasm. non-growth associated maintenance reaction, no gene assigned.
- 0.527012 Ala-tRNA(Ala) + 0.184592 Arg-tRNA(Arg) + 0.11682 Asn-tRNA(Asn) + 0.341731 Asp-tRNA(Asp) + 0.00758126 Cys-tRNA(Cys) + 0.12107 Gln-tRNA(Gln) + 0.34667 Glu-tRNA(Glu) + 0.333575 Gly-tRNA(Gly) + 0.0761572 His-tRNA(His) + 0.22135 Ile-tRNA(Ile) + 0.340467 Leu-tRNA(Leu) + 0.328751 Lys-tRNA(Lys) + 0.0582379 Met-tRNA(Met) + 0.153808 Phe-tRNA(Phe) + 0.189187 Pro-tRNA(Pro) + 0.212964 Ser-tRNA(Ser) + 0.219857 Thr-tRNA(Thr) + 0.0326224 Trp-tRNA(Trp) + 0.117165 Tyr-tRNA(Tyr) + 0.30394 Val-tRNA(Val) -> 0.527012 tRNA(Ala) + 0.184592 tRNA(Arg) + 0.11682 tRNA(Asn) + 0.341731 tRNA(Asp) + 0.00758126 tRNA(Cys) + 0.12107 tRNA(Gln) + 0.34667 tRNA(Glu) + 0.333575 tRNA(Gly) + 0.0761572 tRNA(His) + 0.22135 tRNA(Ile) + 0.340467 tRNA(Leu) + 0.328751 tRNA(Lys) + 0.0582379 tRNA(Met) + 0.153808 tRNA(Phe) + 0.189187 tRNA(Pro) + 0.212964 tRNA(Ser) + 0.219857 tRNA(Thr) + 0.0326224 tRNA(Trp) + 0.117165 tRNA(Tyr) + 0.30394 tRNA(Val) + protein in the cytoplasm. protein pseudoreaction, no gene assigned.
- 0.748515 (1->3)-beta-D-glucan + 0.250092 (1->6)-beta-D-glucan + 0.361415 glycogen + 0.71094 mannan + 0.138276 trehalose -> carbohydrate in the cytoplasm. carbohydrate pseudoreaction, no gene assigned.
- 0.0445348 AMP + 0.0432762 CMP + 0.0445348 GMP + 0.0579921 UMP -> RNA in the cytoplasm. RNA pseudoreaction, no gene assigned.
- 0.0036 dAMP + 0.0024 dCMP + 0.0024 dGMP + 0.0036 dTMP -> DNA in the cytoplasm. DNA pseudoreaction, no gene assigned.
- 0.00019 CoA + 1e-05 FAD + 0.00265 NAD + 0.00015 NADH + 0.00057 NADP(+) + 0.0027 NADPH + 0.00099 riboflavin + 1.2e-06 TDP + 6.34e-05 THF + 1e-06 heme a -> cofactor in the cytoplasm. cofactor pseudoreaction, no gene assigned. added for BiomassUpdate (PR #174)
- 3.04e-05 iron(2+) + 0.00363 potassium + 0.00397 sodium + 0.02 sulphate + 0.00129 chloride + 0.00273 Mn(2+) + 0.000748 Zn(2+) + 0.000217 Ca(2+) + 0.00124254 Mg(2+) + 0.000659 Cu2(+) -> ion in the cytoplasm. ion pseudoreaction, no gene assigned. added for BiomassUpdate (PR #174)